SRR9220044.asm1 (Gibbons-Lab/2021_microbiome_course_data): Secondary transporters
Organism: an organism or community that the file does not name
7 reactions and 6 genes.
The model file names no subsystems; reactions are grouped by the subsystem or pathway that their identifiers have in BiGG, VMH, KEGG or MetaCyc, so a group may be only a fragment of its pathway.

reaction | equation | compartment | EC | gene rule | PMID
ABG4t2 | 4-aminobenzoate-glutamate [extracellular space] + H+ [extracellular space] → 4-aminobenzoate-glutamate [cytosol] + H+ [cytosol] | several | - | k141_56_85 or k141_68_28 | -
CELBt2 | Cellobiose [extracellular space] + H+ [extracellular space] → Cellobiose [cytosol] + H+ [cytosol] | several | - | k141_56_128 | -
GALt2_3 | Beta D-Galactose [extracellular space] + H+ [extracellular space] → Beta D-Galactose [cytosol] + H+ [cytosol] | several | - | k141_56_128 | -
GLCAt2 | Alpha D-glucose [extracellular space] + H+ [extracellular space] → Alpha D-glucose [cytosol] + H+ [cytosol] | several | - | k141_56_128 | -
D sorbitol transport in via proton symport | H+ [extracellular space] + D-Sorbitol [extracellular space] → H+ [cytosol] + D-Sorbitol [cytosol] | several | - | k141_146_24 or k141_56_128 | -
XANt3 | Uracil [extracellular space] + Xanthine [extracellular space] → Uracil [cytosol] + Xanthine [cytosol] | several | - | k141_149_11 | -
Major Facilitator(MFS) TCDB:2.A.18.6.3 | L-Aspartate [extracellular space] + Sodium [extracellular space] → L-Aspartate [cytosol] + Sodium [cytosol] | several | - | k141_5_6 | -

Genes: k141_56_85, k141_68_28, k141_56_128, k141_146_24, k141_149_11, k141_5_6